Path2Models BMID000000141062: Fatty acid biosynthesis
Organism: Klebsiella pneumoniae subsp. pneumoniae (strain HS11286)
43 reactions and 17 genes.
The model assigns no subsystems; reactions are grouped by the KEGG pathway of their KEGG reaction, so a group may be only a fragment of its pathway. Arrows are two-way because the pipeline did not curate directions.

- H(+) + NADH(2-) + trans-Hexadec-2-enoyl-[acp] <=> NAD(+) + palmitoyl-[acyl-carrier protein] in the intracellular. Hexadecanoyl-[acyl-carrier protein]:malonyl-CoA C-acyltransferase(decarboxylating, oxoacyl- and enoyl-reducing) (EC 1.3.1.9, 2.3.1.86), encoded by KPHS_27090 or KPHS_21940.
- CO(2) + 3-Oxostearoyl-[acp] + holo-[acyl-carrier protein] <=> carboxyacetyl-[acyl-carrier protein] + palmitoyl-[acyl-carrier protein] in the intracellular. R07762 (EC 2.3.1.179, 2.3.1.199, 2.3.1.41), encoded by KPHS_19720 or KPHS_27280 or KPHS_37820.
- H(+) + trans-Hexadec-2-enoyl-[acp] + NADPH <=> NADP(+) + palmitoyl-[acyl-carrier protein] in the intracellular. Hexadecanoyl-[acyl-carrier protein:malonyl-CoA C-acyltransferase(decarboxylating, oxoacyl- and enoyl-reducing and thioester-hydrolysing) (EC 1.3.1.10, 2.3.1.85), encoded by KPHS_21940 or KPHS_27090.
- H(+) + 3-Oxostearoyl-[acp] + NADPH <=> 3-Hydroxyoctadecanoyl-[acp] + NADP(+) in the intracellular. R07763 (EC 1.1.1.100), encoded by KPHS_19700 or KPHS_26350.
- H2O + (2E)-Octadecenoyl-[acp] <=> 3-Hydroxyoctadecanoyl-[acp] in the intracellular. R07764 (EC 4.2.1.134), encoded by KPHS_09270.
- H(+) + 3-oxopalmitoyl-[acyl-carrier protein] + NADPH <=> (3R)-3-Hydroxypalmitoyl-[acyl-carrier protein] + NADP(+) in the intracellular. (3R)-3-Hydroxypalmitoyl-[acyl-carrier-protein]:NADP+ oxidoreductase (EC 1.1.1.100, 2.3.1.85, 2.3.1.86), encoded by KPHS_19700 or KPHS_26350.
- H2O + trans-Hexadec-2-enoyl-[acp] <=> (3R)-3-Hydroxypalmitoyl-[acyl-carrier protein] in the intracellular. (3R)-3-Hydroxypalmitoyl-[acyl-carrier-protein] hydro-lyase (EC 2.3.1.85, 2.3.1.86, 4.2.1.59, 4.2.1.61), encoded by KPHS_09270 or KPHS_18620.
- H(+) + 3-Oxotetradecanoyl-[acp] + NADPH <=> (3R)-3-Hydroxytetradecanoyl-[acyl-carrier protein] + NADP(+) in the intracellular. (3R)-3-Hydroxytetradecanoyl-[acyl-carrier-protein]:NADP+ oxidoreductase (EC 1.1.1.100, 2.3.1.85, 2.3.1.86), encoded by KPHS_19700 or KPHS_26350.
- H2O + trans-Tetradec-2-enoyl-[acp] <=> (3R)-3-Hydroxytetradecanoyl-[acyl-carrier protein] in the intracellular. (3R)-3-Hydroxypalmitoyl-[acyl-carrier-protein] hydro-lyase (EC 2.3.1.85, 2.3.1.86, 4.2.1.59, 4.2.1.61), encoded by KPHS_09270 or KPHS_18620.
- H(+) + 3-Oxododecanoyl-[acp] + NADPH <=> (R)-3-Hydroxydodecanoyl-[acp] + NADP(+) in the intracellular. (3R)-3-Hydroxydodecanoyl-[acyl-carrier-protein]:NADP+ oxidoreductase (EC 1.1.1.100, 2.3.1.85, 2.3.1.86), encoded by KPHS_19700 or KPHS_26350.
- H2O + trans-Dodec-2-enoyl-[acp] <=> (R)-3-Hydroxydodecanoyl-[acp] in the intracellular. (3R)-3-Hydroxybutanoyl-[acyl-carrier-protein] hydro-lyase (EC 2.3.1.85, 2.3.1.86, 4.2.1.58, 4.2.1.59, 4.2.1.60, 4.2.1.61), encoded by KPHS_09270 or KPHS_18620.
- H(+) + 3-Oxodecanoyl-[acp] + NADPH <=> (3R)-3-Hydroxydecanoyl-[acyl-carrier protein] + NADP(+) in the intracellular. (3R)-3-Hydroxydecanoyl-[acyl-carrier-protein]:NADP+ oxidoreductase (EC 1.1.1.100, 2.3.1.85, 2.3.1.86), encoded by KPHS_19700 or KPHS_26350.
- H2O + trans-Dec-2-enoyl-[acp] <=> (3R)-3-Hydroxydecanoyl-[acyl-carrier protein] in the intracellular. (3R)-3-Hydroxybutanoyl-[acyl-carrier-protein] hydro-lyase (EC 2.3.1.85, 2.3.1.86, 4.2.1.58, 4.2.1.59, 4.2.1.60, 4.2.1.61), encoded by KPHS_09270 or KPHS_18620.
- H(+) + 3-Oxooctanoyl-[acp] + NADPH <=> (3R)-3-Hydroxyoctanoyl-[acyl-carrier protein] + NADP(+) in the intracellular. (3R)-3-Hydroxyoctanoyl-[acyl-carrier-protein]:NADP+ oxidoreductase (EC 1.1.1.100, 2.3.1.85, 2.3.1.86), encoded by KPHS_19700 or KPHS_26350.
- H2O + trans-Oct-2-enoyl-[acp] <=> (3R)-3-Hydroxyoctanoyl-[acyl-carrier protein] in the intracellular. (3R)-3-Hydroxybutanoyl-[acyl-carrier-protein] hydro-lyase (EC 2.3.1.85, 2.3.1.86, 4.2.1.58, 4.2.1.59, 4.2.1.61), encoded by KPHS_09270 or KPHS_18620.
- H(+) + 3-Oxohexanoyl-[acp] + NADPH <=> (R)-3-Hydroxyhexanoyl-[acp] + NADP(+) in the intracellular. (3R)-3-Hydroxyhexanoyl-[acyl-carrier-protein]:NADP+ oxidoreductase (EC 1.1.1.100, 2.3.1.85, 2.3.1.86), encoded by KPHS_19700 or KPHS_26350.
- H2O + trans-Hex-2-enoyl-[acp] <=> (R)-3-Hydroxyhexanoyl-[acp] in the intracellular. (3R)-3-Hydroxybutanoyl-[acyl-carrier-protein] hydro-lyase (EC 2.3.1.85, 2.3.1.86, 4.2.1.58, 4.2.1.59), encoded by KPHS_09270 or KPHS_18620.
- H(+) + acetoacetyl-[acyl-carrier protein] + NADPH <=> NADP(+) + (3R)-3-Hydroxybutanoyl-[acyl-carrier protein] in the intracellular. (3R)-3-Hydroxybutanoyl-[acyl-carrier protein]:NADP+ oxidoreductase (EC 1.1.1.100, 2.3.1.85, 2.3.1.86), encoded by KPHS_19700 or KPHS_26350.
- H2O + But-2-enoyl-[acyl-carrier protein] <=> (3R)-3-Hydroxybutanoyl-[acyl-carrier protein] in the intracellular. (3R)-3-Hydroxybutanoyl-[acyl-carrier-protein] hydro-lyase (EC 4.2.1.58, 4.2.1.59), encoded by KPHS_09270 or KPHS_18620.
- H(+) + trans-Tetradec-2-enoyl-[acp] + NADPH <=> NADP(+) + myristoyl-[acyl-carrier protein] in the intracellular. Tetradecanoyl-[acyl-carrier protein]:malonyl-CoA C-acyltransferase(decarboxylating, oxoacyl- and enoyl-reducing and thioester-hydrolysing) (EC 1.3.1.10, 2.3.1.85), encoded by KPHS_21940 or KPHS_27090.
- H(+) + NADH(2-) + trans-Tetradec-2-enoyl-[acp] <=> myristoyl-[acyl-carrier protein] + NAD(+) in the intracellular. Tetradecanoyl-[acyl-carrier protein]:malonyl-CoA C-acyltransferase(decarboxylating, oxoacyl- and enoyl-reducing) (EC 1.3.1.9, 2.3.1.86), encoded by KPHS_27090 or KPHS_21940.
- CO(2) + 3-oxopalmitoyl-[acyl-carrier protein] + holo-[acyl-carrier protein] <=> carboxyacetyl-[acyl-carrier protein] + myristoyl-[acyl-carrier protein] in the intracellular. Tetradecanoyl-[acyl-carrier protein]:malonyl-[acyl-carrier-protein] C-acyltransferase (decarboxylating) (EC 2.3.1.179, 2.3.1.180, 2.3.1.41, 2.3.1.85, 2.3.1.86), encoded by KPHS_19720 or KPHS_27280 or KPHS_37820.
- acetyl-[acyl-carrier protein] + carboxyacetyl-[acyl-carrier protein] <=> acetoacetyl-[acyl-carrier protein] + CO(2) + holo-[acyl-carrier protein] in the intracellular. Acyl-[acyl-carrier-protein]:malonyl-[acyl-carrier-protein] C-acyltransferase (decarboxylating) (EC 2.3.1.179, 2.3.1.180, 2.3.1.41, 2.3.1.85, 2.3.1.86), encoded by KPHS_19680 or KPHS_37820 or KPHS_19720 or KPHS_27280.
- CoA + acetyl-[acyl-carrier protein] <=> acetyl-CoA(4-) + holo-[acyl-carrier protein] in the intracellular. acetyl-CoA:[acyl-carrier-protein] S-acetyltransferase (EC 2.3.1.179, 2.3.1.180, 2.3.1.38, 2.3.1.41, 2.3.1.85, 2.3.1.86), encoded by KPHS_19680.
- CO(2) + 3-Oxotetradecanoyl-[acp] + holo-[acyl-carrier protein] <=> carboxyacetyl-[acyl-carrier protein] + a dodecanoyl-[acp] in the intracellular. dodecanoyl-[acyl-carrier-protein]:malonyl-[acyl-carrier-protein] C-acyltransferase (decarboxylating) (EC 2.3.1.179, 2.3.1.180, 2.3.1.41, 2.3.1.85, 2.3.1.86), encoded by KPHS_19720 or KPHS_27280 or KPHS_37820.
- H(+) + NADH(2-) + trans-Dodec-2-enoyl-[acp] <=> a dodecanoyl-[acp] + NAD(+) in the intracellular. Dodecanoyl-[acyl-carrier protein]:malonyl-CoA C-acyltransferase(decarboxylating, oxoacyl- and enoyl-reducing) (EC 1.3.1.9, 2.3.1.86), encoded by KPHS_27090 or KPHS_21940.
- H(+) + trans-Dodec-2-enoyl-[acp] + NADPH <=> NADP(+) + a dodecanoyl-[acp] in the intracellular. Dodecanoyl-[acyl-carrier protein]: malonyl-CoA C-acyltransferase(decarboxylating, oxoacyl- and enoyl-reducing and thioester-hydrolysing) (EC 1.3.1.10, 2.3.1.85), encoded by KPHS_21940 or KPHS_27090.
- H(+) + trans-Dec-2-enoyl-[acp] + NADPH <=> decanoyl-[acyl-carrier protein] + NADP(+) in the intracellular. Decanoyl-[acyl-carrier protein]:malonyl-CoA C-acyltransferase(decarboxylating, oxoacyl- and enoyl-reducing and thioester-hydrolysing) (EC 1.3.1.10, 2.3.1.85), encoded by KPHS_21940 or KPHS_27090.
- H(+) + NADH(2-) + trans-Dec-2-enoyl-[acp] <=> decanoyl-[acyl-carrier protein] + NAD(+) in the intracellular. Decanoyl-[acyl-carrier protein]:malonyl-CoA C-acyltransferase(decarboxylating, oxoacyl- and enoyl-reducing) (EC 1.3.1.9, 2.3.1.86), encoded by KPHS_27090 or KPHS_21940.
- CO(2) + 3-Oxododecanoyl-[acp] + holo-[acyl-carrier protein] <=> decanoyl-[acyl-carrier protein] + carboxyacetyl-[acyl-carrier protein] in the intracellular. Decanoyl-[acyl-carrier protein]:malonyl-[acyl-carrier-protein] C-acyltransferase (decarboxylating) (EC 2.3.1.179, 2.3.1.180, 2.3.1.41, 2.3.1.85, 2.3.1.86), encoded by KPHS_19720 or KPHS_27280 or KPHS_37820.
- CO(2) + 3-Oxodecanoyl-[acp] + holo-[acyl-carrier protein] <=> carboxyacetyl-[acyl-carrier protein] + octanoyl-[acyl-carrier protein] in the intracellular. Octanoyl-[acyl-carrier protein]:malonyl-[acyl-carrier-protein] C-acyltransferase (decarboxylating) (EC 2.3.1.179, 2.3.1.180, 2.3.1.41, 2.3.1.85, 2.3.1.86), encoded by KPHS_19720 or KPHS_27280 or KPHS_37820.
- CO(2) + 3-Oxooctanoyl-[acp] + holo-[acyl-carrier protein] <=> carboxyacetyl-[acyl-carrier protein] + Hexanoyl-[acp] in the intracellular. hexanoyl-[acyl-carrier protein]:malonyl-[acyl-carrier-protein] C-acyltransferase (decarboxylating) (EC 2.3.1.179, 2.3.1.180, 2.3.1.41, 2.3.1.85, 2.3.1.86), encoded by KPHS_19720 or KPHS_27280 or KPHS_37820.
- H(+) + NADH(2-) + trans-Hex-2-enoyl-[acp] <=> Hexanoyl-[acp] + NAD(+) in the intracellular. Hexanoyl-[acyl-carrier protein]:malonyl-CoA C-acyltransferase(decarboxylating, oxoacyl- and enoyl-reducing) (EC 1.3.1.9, 2.3.1.86), encoded by KPHS_27090 or KPHS_21940.
- H(+) + trans-Hex-2-enoyl-[acp] + NADPH <=> Hexanoyl-[acp] + NADP(+) in the intracellular. Hexanoyl-[acyl-carrier protein]:oxoacyl- and enoyl-reducing and thioester-hydrolysing) (EC 1.3.1.10, 2.3.1.85), encoded by KPHS_21940 or KPHS_27090.
- H(+) + trans-Oct-2-enoyl-[acp] + NADPH <=> NADP(+) + octanoyl-[acyl-carrier protein] in the intracellular. Octanoyl-[acyl-carrier protein]:malonyl-CoA C-acyltransferase(decarboxylating, oxoacyl- and enoyl-reducing and thioester-hydrolysing) (EC 1.3.1.10, 2.3.1.85), encoded by KPHS_21940 or KPHS_27090.
- H(+) + But-2-enoyl-[acyl-carrier protein] + NADPH <=> Butyryl-[acp] + NADP(+) in the intracellular. Butyryl-[acyl-carrier protein]:malonyl-CoA C-acyltransferase(decarboxylating, oxoacyl- and enoyl-reducing and thioester-hydrolysing) (EC 1.3.1.10), encoded by KPHS_21940 or KPHS_27090.
- H(+) + NADH(2-) + But-2-enoyl-[acyl-carrier protein] <=> Butyryl-[acp] + NAD(+) in the intracellular. Butyryl-[acyl-carrier protein]:malonyl-CoA C-acyltransferase(decarboxylating, oxoacyl- and enoyl-reducing) (EC 1.3.1.9, 2.3.1.86), encoded by KPHS_27090 or KPHS_21940.
- CO(2) + 3-Oxohexanoyl-[acp] + holo-[acyl-carrier protein] <=> carboxyacetyl-[acyl-carrier protein] + Butyryl-[acp] in the intracellular. butyryl-[acyl-carrier protein]:malonyl-[acyl-carrier-protein] C-acyltransferase (decarboxylating) (EC 2.3.1.179, 2.3.1.180, 2.3.1.41, 2.3.1.85, 2.3.1.86), encoded by KPHS_19720 or KPHS_27280 or KPHS_37820.
- CoA + carboxyacetyl-[acyl-carrier protein] <=> malonyl-CoA(5-) + holo-[acyl-carrier protein] in the intracellular. Malonyl-CoA:[acyl-carrier-protein] S-malonyltransferase (EC 2.3.1.0, 2.3.1.39, 2.3.1.85, 2.3.1.86), encoded by KPHS_19690 or KPHS_24650.
- H(+) + malonyl-CoA(5-) + ADP + phosphate <=> acetyl-CoA(4-) + ATP + bicarbonate in the intracellular. Acetyl-CoA:carbon-dioxide ligase (ADP-forming) (EC 6.4.1.2), encoded by KPHS_09320 or KPHS_37750 or KPHS_47960 or KPHS_47970.
- H(+) + NADH(2-) + trans-Oct-2-enoyl-[acp] <=> NAD(+) + octanoyl-[acyl-carrier protein] in the intracellular. Octanoyl-[acyl-carrier protein]:malonyl-CoA C-acyltransferase(decarboxylating, oxoacyl- and enoyl-reducing) (EC 1.3.1.9, 2.3.1.86), encoded by KPHS_27090 or KPHS_21940.
- H(+) + NADH(2-) + (2E)-Octadecenoyl-[acp] <=> Octadecanoyl-[acyl-carrier protein] + NAD(+) in the intracellular. R07765 (EC 1.3.1.93), encoded by KPHS_21940 or KPHS_27090.
- diphosphate(3-) + AMP + palmitoyl-CoA <=> palmitate + CoA + ATP in the intracellular. Palmitate:CoA ligase (AMP-forming) (EC 6.2.1.12, 6.2.1.3), encoded by KPHS_33350.

Genes: KPHS_27090, KPHS_21940, KPHS_09270, KPHS_19720, KPHS_27280, KPHS_37820, KPHS_19700, KPHS_26350, KPHS_19680, KPHS_18620, KPHS_19690, KPHS_24650, KPHS_33350, KPHS_09320, KPHS_37750, KPHS_47960, KPHS_47970